One subsystem of bin_9_metaspades (gzampieri/coco_paper), a genome-scale metabolic model of an organism or community that the file does not name: 5 reactions and 5 genes.
The model file names no subsystems; reactions are grouped by the subsystem or pathway that their identifiers have in BiGG, VMH, KEGG or MetaCyc, so a group may be only a fragment of its pathway.

reaction | equation | compartment | EC | gene rule | PMID
Histidase r | L-Histidine => Ammonium + Urocanate | cytosol | 4.3.1.3 | bin_9_metaspades__73_1 | -
Urocanase | H2O + Urocanate => 4-Imidazolone-5-propanoate | cytosol | 4.2.1.49 | bin_9_metaspades__73_2 | -
Imidazolonepropionase | H2O + 4-Imidazolone-5-propanoate => H+ + N-Formimidoyl-L-glutamate | cytosol | 3.5.2.7 | bin_9_metaspades__11_48 or bin_9_metaspades__3_49 | -
N-Formyl-L-glutamate amidohydrolase | H2O + N-Formyl-L-glutamate => Formate + L-Glutamate + 2 H+ | cytosol | 3.5.1.68 | - | -
Phosphoribosylpyrophosphate synthetase | ATP + Alpha-D-Ribose 5-phosphate <=> AMP + H+ + 5-Phospho-alpha-D-ribose 1-diphosphate | cytosol | 2.7.6.1 | bin_9_metaspades__4_20 | -

Genes: bin_9_metaspades__73_1, bin_9_metaspades__11_48, bin_9_metaspades__3_49, bin_9_metaspades__4_20, bin_9_metaspades__73_2

Subsystem: Histidine metabolism